One subsystem of B_wexlerae (DriesClose/Validation-PaRMMoSaHN), a genome-scale metabolic model of an organism or community that the file does not name: 5 reactions and 4 genes.

- NAD + CoA + Acetaldehyde <=> H+ + NADH + Acetyl-CoA in the cytosol. acetaldehyde:NAD+ oxidoreductase (CoA-acetylating) (EC 1.2.1.10), encoded by KMAKEL_02460.
- Ribose 1-phosphate <=> ribose-5-phosphate in the cytosol. D-Ribose 1,5-phosphomutase (EC 5.4.2.7, 2.7.5.6), encoded by KMAKEL_07510 or KMAKEL_08225.
- NAD + CoA + Butanal <=> H+ + NADH + Butyryl-CoA in the cytosol. butanal:NAD+ oxidoreductase (CoA-acylating) (EC 1.2.1.57), encoded by KMAKEL_02460 or KMAKEL_11665.
- deoxyribose-1-phosphate <=> deoxyribose-5-phosphate in the cytosol. 2-Deoxy-D-ribose 1-phosphate 1,5-phosphomutase (EC 5.4.2.7, 2.7.5.6), encoded by KMAKEL_08225.
- Ribose 1-phosphate <=> alpha-D-Ribose 5-phosphate in the cytosol. D-Ribose 1,5-phosphomutase (EC 5.4.2.7, 2.7.5.6), encoded by KMAKEL_07510 or KMAKEL_08225.

Subsystem: 2'-deoxy-alpha-D-ribose 1-phosphate degradation